Inorganic Ion Transport and Metabolism in an organism or community that the file does not name
Subsystem of JX_bin_36_pep (JianfengLiu1/Biohydrogen_GEMs_iMeta), a genome-scale metabolic model of an organism or community that the file does not name. It holds 11 reactions and 5 genes.
The model file names no subsystems; reactions are grouped by the subsystem or pathway that their identifiers have in BiGG, VMH, KEGG or MetaCyc, so a group may be only a fragment of its pathway.

- Calcium [cytosol] + Sodium [periplasm] <=> Calcium [periplasm] + Sodium [cytosol]. Calcium / sodium antiporter (1:1), encoded by JX_bin_36_GM000854.
- Cadmium [periplasm] => Cadmium [cytosol]. Cadmium (+2) transport in via permease (no H+), no gene assigned.
- 2 Citrate + Iron (Fe3+) => Fe(III)dicitrate in the extracellular space. Dicitrate Fe(III) binding (spontaneous), spontaneous (no gene).
- Hydrogen sulfide + 2 O2 => 2 H+ + Sulfate in the cytosol. Hydrogen sulfide oxidation, spontaneous (no gene).
- ATP [cytosol] + H2O [cytosol] + Manganese [periplasm] => ADP [cytosol] + H+ [cytosol] + Manganese [cytosol] + Phosphate [cytosol]. Manganese Mn2 transport via ABC system periplasm (EC 3.6.3.35), encoded by JX_bin_36_GM000313 and JX_bin_36_GM001317.
- Ammonium [periplasm] <=> Ammonium [cytosol]. Ammonia reversible transport (periplasm), spontaneous (no gene).
- O2 [periplasm] <=> O2 [cytosol]. O2 transport via diffusion (periplasm), spontaneous (no gene).
- ATP [cytosol] + Co2+ [cytosol] + H2O [cytosol] => ADP [cytosol] + Co2+ [periplasm] + H+ [cytosol] + Phosphate [cytosol]. Cobalt (Co+2) ABC transporter (periplasm), encoded by JX_bin_36_GM000778.
- ATP [cytosol] + Co2+ [periplasm] + H2O [cytosol] => ADP [cytosol] + Co2+ [cytosol] + H+ [cytosol] + Phosphate [cytosol]. Cobalt II transport via ABC system periplasm I, encoded by JX_bin_36_GM000778.
- ATP [cytosol] + H2O [cytosol] + Zinc [cytosol] => ADP [cytosol] + H+ [cytosol] + Phosphate [cytosol] + Zinc [periplasm]. Zinc (Zn+2) ABC transporter, efflux (periplasm) (EC 3.6.3.5), encoded by JX_bin_36_GM000809.
- ATP [cytosol] + H2O [cytosol] + Zinc [periplasm] => ADP [cytosol] + H+ [cytosol] + Phosphate [cytosol] + Zinc [cytosol]. Zinc (Zn+2) transport via ABC system (periplasm) (EC 3.6.3.5), encoded by JX_bin_36_GM000313 and JX_bin_36_GM001317.

Genes: JX_bin_36_GM000854, JX_bin_36_GM000778, JX_bin_36_GM000313, JX_bin_36_GM001317, JX_bin_36_GM000809